Pathway: Nitrogen cycle - Celeribacter indicus
KEGG pathway cid01310
Organism: Celeribacter indicus (Prokaryotes > Bacteria > Alphaproteobacteria > Celeribacter)
Genes are placed on KEGG's reference pathway by orthology. The organism may not use every step.
Class: Pathway map

[Denitrification, nitrate => nitrogen (module M00529, partly present)]
(1) Nitrate => Nitrite. Reaction R00798. No gene is listed for this step.
(2) Nitrite => Nitric oxide. Nitric oxide + H2O + Ferricytochrome c <=> Nitrite + Ferrocytochrome c + H+ (R00783, EC 1.7.2.1). Catalysed by nitrite reductase (NO-forming): P73_0921. Alternatively: Nitric oxide + H2O + Oxidized azurin <=> Nitrite + Reduced azurin + H+ (R00785, EC 1.7.2.1). Catalysed by nitrite reductase (NO-forming): P73_0921.
(3) Nitric oxide => Nitrous oxide. 2 Nitric oxide + 2 Ferrocytochrome c + 2 H+ <=> Nitrous oxide + 2 Ferricytochrome c + H2O (R00294, EC 1.7.2.5). Catalysed by nitric oxide reductase subunit C: P73_0917; nitric oxide reductase subunit B: P73_0916.
(4) Nitrous oxide => Nitrogen. Reaction R02804. No gene is listed for this step.

[Further reactions]
- Nitrate => Nitrite. Nitrite + H2O + 2 Oxidized ferredoxin <=> Nitrate + 2 Reduced ferredoxin (R00791, EC 1.7.7.2). Catalysed by ferredoxin-nitrate reductase: P73_1971.
